Tyrosine metabolism in Meiothermus taiwanensis
Subsystem of 172827.0 (lanl/friendlyNets), a genome-scale metabolic model of Meiothermus taiwanensis. It holds 7 reactions and 6 genes.
The model file names no subsystems; reactions are grouped by the subsystem or pathway that their identifiers have in BiGG, VMH, KEGG or MetaCyc, so a group may be only a fragment of its pathway.

reaction | equation | compartment | EC | gene rule | PMID
rxn02366_c0: 3,4-Dihydroxyphenylacetate:oxygen 2,3-oxidoreductase (decyclizing) | Homoprotocatechuate + O2 => 5-Carboxymethyl-2-hydroxymuconic semialdehyde + H+ | cytosol | 1.13.11.15 | WP_027887870.1 | -
rxn03055_c0: 5-carboxymethyl-2-hydroxymuconic-semialdehyde:NAD+ oxidoreductase | H2O + NAD + 5-Carboxymethyl-2-hydroxymuconic semialdehyde => NADH + 2 H+ + 5-Carboxymethyl-2-hydroxymuconate | cytosol | 1.1.1.312, 1.2.1.45, 1.2.1.60 | WP_027887873.1 | -
rxn03040_c0: 5-Carboxymethyl-2-hydroxymuconate delta2,delta4-2-oxo,delta3-isomerase | 5-Carboxymethyl-2-hydroxymuconate <=> 5-Carboxy-2-oxohept-3-enedioate | cytosol | 5.3.3.10 | WP_027886991.1 | -
rxn03041_c0: 5-Oxopent-3-ene-1,2,5-tricarboxylate carboxy-lyase | H+ + 5-Carboxy-2-oxohept-3-enedioate => CO2 + 2-Hydroxyhepta-2,4-dienedioate | cytosol | 4.1.1.68 | WP_027887875.1 or WP_027887875.1 or WP_223299832.1 | -
rxn02885_c0: rxn02885 | 2-Hydroxyhepta-2,4-dienedioate => 2-Oxohept-3-enedioate | cytosol | 5.3.2.M1, 5.3.3.- | WP_027887875.1 | -
rxn00529_c0: L-tyrosine carboxy-lyase (tyramine-forming) | H+ + L-Tyrosine => Tyramine + CO2 | cytosol | 4.1.1.25, 4.1.1.28 | WP_027886761.1 | -
rxn01499_c0: 3,4-Dihydroxy-L-phenylalanine carboxy-lyase | L-Dopa + H+ => Dopamine + CO2 | cytosol | 4.1.1.25, 4.1.1.28 | WP_027886761.1 | -

Genes: WP_027887875.1, WP_027886991.1, WP_027887870.1, WP_027887873.1, WP_027886761.1, WP_223299832.1